A KEGG organism pathway
Organism: Candidatus Enterococcus palustris 7F3_DIV0205
Genes are placed on KEGG's reference pathway by orthology. The organism may not use every step.
Only part of this genome's gene assignments is listed here.

[Reactions]
  D-Glyceraldehyde 3-phosphate <=> 3-Phospho-D-glyceroyl phosphate. D-Glyceraldehyde 3-phosphate + Orthophosphate + NAD+ <=> 3-Phospho-D-glyceroyl phosphate + NADH + H+ (R01061, EC 1.2.1.12). Catalysed by glyceraldehyde 3-phosphate dehydrogenase (phosphorylating): A5821_000605.

The pathway described above: Biosynthesis of amino acids - Candidatus Enterococcus palustris 7F3_DIV0205
KEGG pathway epal01230
Class: Pathway map
